KBase model GCF_001042695.1: Inositol phosphate metabolism
Organism: Scardovia inopinata JCM 12537
3 reactions and 2 genes.
The model file names no subsystems; reactions are grouped by the subsystem or pathway that their identifiers have in BiGG, VMH, KEGG or MetaCyc, so a group may be only a fragment of its pathway.

1. 1D-myo-Inositol 1-phosphate phosphohydrolase, EC 3.1.3.25
   H2O + Inositol 1-phosphate -> Phosphate + L-Inositol  (cytosol)
   Genes: SCIP_RS05220
   KEGG R01185

2. myo-Inositol-1-phosphate synthase
   Inositol 1-phosphate <-> D-glucose-6-phosphate  (cytosol)
   Genes: SCIP_RS06700

3. 1D-myo-Inositol 4-phosphate phosphohydrolase, EC 3.1.3.25
   H2O + Inositol 4-phosphate -> Phosphate + L-Inositol  (cytosol)
   Genes: SCIP_RS05220
   KEGG R01186

Genes: SCIP_RS05220, SCIP_RS06700